One subsystem of W291_S157.asm1 (Gibbons-Lab/2023_cdiff_venturelli), a genome-scale metabolic model of an organism or community that the file does not name: 12 reactions and 1 gene.
The model file names no subsystems; reactions are grouped by the subsystem or pathway that their identifiers have in BiGG, VMH, KEGG or MetaCyc, so a group may be only a fragment of its pathway.

1. Acetamide transport, extracellular
   Acetamide [extracellular space] → Acetamide [cytosol]

2. Release of biotin across the basolatral membrane
   Biotin [cytosol] ⇌ Biotin [extracellular space]
   Genes: W291_S157_k141_142_213

3. DH23t
   2,3-Dihydroxybenzoate [cytosol] + H+ [cytosol] → 2,3-dihydroxybenzoate [extracellular space]

4. HAMt
   Hydroxylamine [extracellular space] → Hydroxylamine [cytosol]

5. IBTOLt
   Isobutanol [cytosol] → Isobutanol [extracellular space]

6. IBUTt
   Isobutyric acid [cytosol] → Isobutyric acid [extracellular space]

7. ICAPt
   Isocaproate [cytosol] → Isocaproate [extracellular space]

8. M4POt
   4-methylphenol [cytosol] → 4-methylphenol [extracellular space]

9. Transport of (R)-Pantothenate
   (R)-Pantothenate [extracellular space] ⇌ (R)-Pantothenate [cytosol]

10. Succinate transport via diffusion
   Succinate [extracellular space] ⇌ Succinate [cytosol]

11. Thiamine transprot (passive - red blood cell)
   Thiamin [extracellular space] ⇌ Thiamin [cytosol]

12. TMAMt
   Trimethylamine [extracellular space] ⇌ Trimethylamine [cytosol]

Subsystem: Transport of unknown mechanism